AGORA 1.03 Brevundimonas bacteroides DSM 4726: Unassigned
Organism: Brevundimonas bacteroides DSM 4726
6 reactions and 4 genes.

1. Propanoate:CoA ligase (AMP-forming) irreversible (r0318i)
   ATP + H+ + propionate => Propinol adenylate + Diphosphate  (cytosol)
   Genes: g.240103.CDS.828

2. Propinol Adenylate:Coa Ligase (AMP-Forming) Ec:6.2.1.17 Ec:6.2.1.1 (r0220)
   Propinol adenylate + CoA <=> AMP + H+ + Propanoyl-CoA  (cytosol)
   Genes: g.240103.CDS.828

3. D-Glyceraldehyde:NAD+ Oxidoreductase Ec:1.2.1.3 (r0392)
   D-Glyceraldehyde + H2O + NAD+ <=> D-glycerate + 2 H+ + NADH  (cytosol)
   Genes: g.240103.CDS.603

4. ATP:(R)-Glycerate 3-Phosphotransferase Ec:2.7.1.31 (r0339)
   ATP + D-glycerate => 3-Phospho-D-glycerate + ADP + H+  (cytosol)
   Genes: g.240103.CDS.2360

5. Isocitrate:NADP+ Oxidoreductase (Decarboxylating) Ec:1.1.1.42 (r0422)
   Isocitrate + NADP+ <=> oxalatosuccinate(3-) + H+ + NADPH  (cytosol)
   Genes: g.240103.CDS.2625

6. Oxalosuccinate:NADP+ Oxidoreductase (Decarboxylating) Ec:1.1.1.42 (r0082)
   oxalatosuccinate(3-) + H+ => 2-Oxoglutarate + CO2  (cytosol)
   Genes: g.240103.CDS.2625